Pathway: Biosynthesis of secondary metabolites - Alternaria dauci (part 2 of 3)
KEGG pathway adac01110
Organism: Alternaria dauci (Eukaryotes > Fungi > Ascomycetes > Dothideomycetes)
Genes are placed on KEGG's reference pathway by orthology. The organism may not use every step.

Fusarinine C biosynthesis, ornithine => fusarinine C (module M01071, partly present)
3. New starting compound: L-Ornithine => N5-Hydroxy-L-ornithine. L-Ornithine + NADH + H+ + Oxygen <=> N5-Hydroxy-L-ornithine + NAD+ + H2O (R10790, EC 1.14.13.196). Catalysed by L-ornithine N5-monooxygenase: ACET3X_000959. Alternatively: Reaction R10789 (ACET3X_000959), as in step 1 of module M01070.
4. Anhydromevalonyl-CoA + N5-Hydroxy-L-ornithine => N5-Anhydromevalonyl-N5-hydroxy-L-ornithine. N5-Hydroxy-L-ornithine + Anhydromevalonyl-CoA <=> N5-Anhydromevalonyl-N5-hydroxy-L-ornithine + CoA (R13753, EC 2.3.1.-). Catalysed by N5-hydroxy-L-ornithine N5-transacylase: ACET3X_002029 (96082351).
5. N5-Anhydromevalonyl-N5-hydroxy-L-ornithine => Fusarinine C. 3 N5-Anhydromevalonyl-N5-hydroxy-L-ornithine <=> Fusarinine C (R13754). Catalysed by fusarinine C synthase: ACET3X_002026 (96082348).

Further reactions
  Cycloartenol <=> 24-Methylidenecycloartanol. Cycloartenol + S-Adenosyl-L-methionine <=> 24-Methylidenecycloartanol + S-Adenosyl-L-homocysteine (R07481, EC 2.1.1.41). Catalysed by sterol 24-C-methyltransferase: ACET3X_000184, ACET3X_003243.
  Obtusifoliol <=> 4alpha-Methyl-5alpha-ergosta-8,14,24(28)-trien-3beta-ol. Obtusifoliol + 3 [Reduced NADPH---hemoprotein reductase] + 3 Oxygen <=> 4alpha-Methyl-5alpha-ergosta-8,14,24(28)-trien-3beta-ol + Formate + 3 [Oxidized NADPH---hemoprotein reductase] + 4 H2O (R05731, EC 1.14.14.154). Catalysed by sterol 14alpha-demethylase: ACET3X_008272.
  4alpha-Methyl-5alpha-ergosta-8,14,24(28)-trien-3beta-ol <=> 4alpha-Methylfecosterol. 4alpha-Methyl-5alpha-ergosta-8,14,24(28)-trien-3beta-ol + NADPH + H+ <=> 4alpha-Methylfecosterol + NADP+ (R07483, EC 1.3.1.70). Catalysed by Delta14-sterol reductase: ACET3X_006068.
  4alpha-Methylfecosterol <=> 24-Methylenelophenol (R07484, EC 5.3.3.5). Catalysed by cholestenol Delta-isomerase: ACET3X_000446 (96080768), ACET3X_009483 (96089805).
  Delta7-Avenasterol <=> 5-Dehydroavenasterol. Delta7-Avenasterol + 2 Ferrocytochrome b5 + Oxygen + 2 H+ <=> 5-Dehydroavenasterol + 2 Ferricytochrome b5 + 2 H2O (R07486, EC 1.14.19.20). Catalysed by Delta7-sterol 5-desaturase: ACET3X_008174.
  1'-Hydroxyversicolorone <=> Versiconal hemiacetal acetate. 1'-Hydroxyversicolorone + NADPH + H+ + Oxygen <=> Versiconal hemiacetal acetate + NADP+ + H2O (R10477). Catalysed by hydroxyversicolorone monooxygenase: ACET3X_001469 (96081791).
  Versiconal hemiacetal acetate <=> Versiconal. Versiconal hemiacetal acetate + H2O <=> Versiconal + Acetate (R10401, EC 3.1.1.94). Catalysed by versiconal hemiacetal acetate esterase: ACET3X_002232 (96082554).
  Versicolorin A <=> 6-Demethylsterigmatocystin (R10481). Catalysed by sterigmatocystin biosynthesis cytochrome P450 monooxygenase: ACET3X_003944 (96084266).
  6-Demethylsterigmatocystin <=> Sterigmatocystin. S-Adenosyl-L-methionine + 6-Demethylsterigmatocystin <=> S-Adenosyl-L-homocysteine + Sterigmatocystin (R03112, EC 2.1.1.109). Catalysed by demethylsterigmatocystin 6-O-methyltransferase: ACET3X_000158 (96080480), ACET3X_000233 (96080555), ACET3X_008688 (96089010), ACET3X_009627 (96089949).
  OPC8-CoA <=> trans-2-Enoyl-OPC8-CoA. OPC8-CoA + FAD <=> trans-2-Enoyl-OPC8-CoA + FADH2 (R07888, EC 1.3.3.6). Catalysed by acyl-CoA oxidase: ACET3X_001546 (96081868), ACET3X_003722 (96084044), ACET3X_004128 (96084450).
  3-Oxo-OPC8-CoA <=> OPC6-CoA. OPC6-CoA + Acetyl-CoA <=> CoA + 3-Oxo-OPC8-CoA (R07891, EC 2.3.1.16). Catalysed by acetyl-CoA acyltransferase 1: ACET3X_000037, ACET3X_001739, ACET3X_006186, ACET3X_007036.
  OPC6-CoA <=> trans-2-Enoyl-OPC6-CoA. OPC6-CoA + FAD <=> trans-2-Enoyl-OPC6-CoA + FADH2 (R07892, EC 1.3.3.6). Catalysed by acyl-CoA oxidase: ACET3X_001546, ACET3X_003722, ACET3X_004128.
  3-Oxo-OPC6-CoA <=> OPC4-CoA. OPC4-CoA + Acetyl-CoA <=> CoA + 3-Oxo-OPC6-CoA (R07895, EC 2.3.1.16). Catalysed by acetyl-CoA acyltransferase 1: ACET3X_000037, ACET3X_001739, ACET3X_006186, ACET3X_007036.
  OPC4-CoA <=> trans-2-Enoyl-OPC4-CoA. OPC4-CoA + FAD <=> trans-2-Enoyl-OPC4-CoA + FADH2 (R07896, EC 1.3.3.6). Catalysed by acyl-CoA oxidase: ACET3X_001546, ACET3X_003722, ACET3X_004128.
  3-Oxo-OPC4-CoA <=> (+)-7-Isojasmonic acid CoA. (+)-7-Isojasmonic acid CoA + Acetyl-CoA <=> CoA + 3-Oxo-OPC4-CoA (R07899, EC 2.3.1.16). Catalysed by acetyl-CoA acyltransferase 1: ACET3X_000037, ACET3X_001739, ACET3X_006186, ACET3X_007036.
  4-Coumarate <=> p-Coumaroyl-CoA. ATP + 4-Coumarate + CoA <=> AMP + Diphosphate + p-Coumaroyl-CoA (R01616, EC 6.2.1.12). Catalysed by 4-coumarate--CoA ligase: ACET3X_002220 (96082542), ACET3X_002389 (96082711), ACET3X_007640 (96087962), ACET3X_008148 (96088470), ACET3X_009444 (96089766).
  Geranylgeranyl diphosphate <=> ent-Copalyl diphosphate (R02068, EC 5.5.1.13). Catalysed by ent-copalyl diphosphate/ent-kaurene synthase: ACET3X_008831 (96089153).
  ent-Copalyl diphosphate <=> ent-Kaurene. ent-Copalyl diphosphate <=> ent-Kaurene + Diphosphate (R05092, EC 4.2.3.19). Catalysed by ent-copalyl diphosphate/ent-kaurene synthase: ACET3X_008831.
  4-Hydroxybenzoate + all-trans-Polyprenyl diphosphate <=> 4-Hydroxy-3-polyprenylbenzoate. all-trans-Polyprenyl diphosphate + 4-Hydroxybenzoate <=> 4-Hydroxy-3-polyprenylbenzoate + Diphosphate (R05000, EC 2.5.1.39). Catalysed by 4-hydroxybenzoate polyprenyltransferase: ACET3X_004110 (96084432), ACET3X_009468 (96089790), ACET3X_009629 (96089951).
  2-Methoxy-6-all-trans-polyprenyl-1,4-benzoquinol <=> 5-Methoxy-2-methyl-3-(all-trans-polyprenyl)benzene-1,4-diol. S-Adenosyl-L-methionine + 2-Methoxy-6-all-trans-polyprenyl-1,4-benzoquinol <=> S-Adenosyl-L-homocysteine + 5-Methoxy-2-methyl-3-(all-trans-polyprenyl)benzene-1,4-diol (R09737, EC 2.1.1.201). Catalysed by 2-methoxy-6-polyprenyl-1,4-benzoquinol methylase: ACET3X_001838 (96082160).
  3,4-Dihydroxy-L-phenylalanine <=> 4,5-seco-Dopa. 3,4-Dihydroxy-L-phenylalanine + Oxygen <=> 4,5-seco-Dopa (R08836, EC 1.13.11.-). Catalysed by 4,5-DOPA dioxygenase extradiol: ACET3X_000235 (96080557).
  D-Fructose 6-phosphate <=> D-Mannose 6-phosphate. D-Mannose 6-phosphate <=> D-Fructose 6-phosphate (R00772, EC 5.3.1.8). Catalysed by mannose-6-phosphate isomerase: ACET3X_002392 (96082714), ACET3X_008914 (96089236).
  D-Mannose 6-phosphate <=> D-Mannose 1-phosphate (R01818, EC 5.4.2.8). Catalysed by phosphomannomutase: ACET3X_008322 (96088644).
  D-Mannose 1-phosphate <=> GDP-mannose. GTP + D-Mannose 1-phosphate <=> Diphosphate + GDP-mannose (R00885, EC 2.7.7.13). Catalysed by mannose-1-phosphate guanylyltransferase: ACET3X_001816 (96082138), ACET3X_001831 (96082153).
  Glycine <=> 5-Aminolevulinate. Succinyl-CoA + Glycine <=> 5-Aminolevulinate + CoA + CO2 (R00830, EC 2.3.1.37). Catalysed by 5-aminolevulinate synthase: ACET3X_008455 (96088777).
  L-Methionine <=> S-Adenosyl-L-methionine. Orthophosphate + Diphosphate + S-Adenosyl-L-methionine <=> ATP + L-Methionine + H2O (R00177, EC 2.5.1.6). Catalysed by S-adenosylmethionine synthetase: ACET3X_003609 (96083931).
  L-Tryptophan <=> Tryptamine. L-Tryptophan <=> Tryptamine + CO2 (R00685, EC 4.1.1.105, 4.1.1.28). Catalysed by aromatic-L-amino-acid/L-tryptophan decarboxylase: ACET3X_002907 (96083229).
  Amylose <=> Starch (R02110, EC 2.4.1.18). Catalysed by 1,4-alpha-glucan branching enzyme: ACET3X_006033 (96086355).
  Chorismate <=> Anthranilate. Chorismate + Ammonia <=> Anthranilate + Pyruvate + H2O (R00985, EC 4.1.3.27). Catalysed by anthranilate synthase component I: ACET3X_008834 (96089156); anthranilate synthase / indole-3-glycerol phosphate synthase / phosphoribosylanthranilate isomerase: ACET3X_002348 (96082670).
  Chorismate <=> Anthranilate. Chorismate + L-Glutamine <=> Anthranilate + Pyruvate + L-Glutamate (R00986, EC 4.1.3.27). Catalysed by anthranilate synthase component I: ACET3X_008834; anthranilate synthase / indole-3-glycerol phosphate synthase / phosphoribosylanthranilate isomerase: ACET3X_002348.
  N-(5-Phospho-D-ribosyl)anthranilate <=> 1-(2-Carboxyphenylamino)-1-deoxy-D-ribulose 5-phosphate (R03509, EC 5.3.1.24). Catalysed by anthranilate synthase / indole-3-glycerol phosphate synthase / phosphoribosylanthranilate isomerase: ACET3X_002348.
  1-(2-Carboxyphenylamino)-1-deoxy-D-ribulose 5-phosphate <=> Indoleglycerol phosphate. 1-(2-Carboxyphenylamino)-1-deoxy-D-ribulose 5-phosphate <=> Indoleglycerol phosphate + CO2 + H2O (R03508, EC 4.1.1.48). Catalysed by anthranilate synthase / indole-3-glycerol phosphate synthase / phosphoribosylanthranilate isomerase: ACET3X_002348.
  Lycopene <=> gamma-Carotene (R05341, EC 5.5.1.19). Catalysed by 15-cis-phytoene synthase / lycopene beta-cyclase: ACET3X_005522.
  gamma-Carotene <=> beta-Carotene (R03824, EC 5.5.1.19). Catalysed by 15-cis-phytoene synthase / lycopene beta-cyclase: ACET3X_005522.
  L-Arogenate <=> L-Phenylalanine. L-Arogenate <=> L-Phenylalanine + H2O + CO2 (R00691, EC 4.2.1.51, 4.2.1.91). Catalysed by cyclohexadienyl dehydratase: ACET3X_007411; prephenate dehydratase: ACET3X_008604.
  O-Acetyl-L-serine + Hydrogen sulfide <=> L-Cysteine. O-Acetyl-L-serine + Hydrogen sulfide <=> L-Cysteine + Acetate (R00897, EC 2.5.1.47). Catalysed by cysteine synthase: ACET3X_003113 (96083435), ACET3X_006905 (96087227); O-acetylhomoserine/O-acetylserine sulfhydrylase: ACET3X_006004 (96086326), ACET3X_006391 (96086713).
  3-Dehydroshikimate <=> 3,4-Dihydroxybenzoate. 3-Dehydroshikimate <=> 3,4-Dihydroxybenzoate + H2O (R01627, EC 4.2.1.118). Catalysed by 3-dehydroshikimate dehydratase: ACET3X_002566 (96082888).
  L-Histidine => Hercynine. L-Histidine + 3 S-Adenosyl-L-methionine + H+ <=> Hercynine + 3 S-Adenosyl-L-homocysteine (R01169, EC 2.1.1.44). Catalysed by L-histidine Nalpha-methyltransferase / hercynylcysteine S-oxide synthase: ACET3X_003006 (96083328).
  trans,trans-Farnesyl diphosphate <=> ditrans,polycis-Polyprenyl diphosphate. trans,trans-Farnesyl diphosphate + n Isopentenyl diphosphate <=> ditrans,polycis-Polyprenyl diphosphate + n Diphosphate (R05556, EC 2.5.1.87). Catalysed by ditrans,polycis-polyprenyl diphosphate synthase: ACET3X_001732 (96082054); dehydrodolichyl diphosphate syntase complex subunit NUS1: ACET3X_006922 (96087244).
  trans,trans-Farnesyl diphosphate <=> S-Farnesyl protein. trans,trans-Farnesyl diphosphate + Protein-cysteine <=> S-Farnesyl protein + Diphosphate (R09844, EC 2.5.1.58). Catalysed by protein farnesyltransferase subunit beta: ACET3X_001825 (96082147); protein farnesyltransferase/geranylgeranyltransferase type-1 subunit alpha: ACET3X_008089 (96088411).
  S-Farnesyl protein <=> Protein C-terminal S-farnesyl-L-cysteine. S-Farnesyl protein + H2O <=> Protein C-terminal S-farnesyl-L-cysteine + Peptide (R09845, EC 3.4.24.84). Catalysed by STE24 endopeptidase: ACET3X_008165 (96088487); intramembrane prenyl-peptidase: ACET3X_005940 (96086262).
  Protein C-terminal S-farnesyl-L-cysteine <=> Protein C-terminal S-farnesyl-L-cysteine methyl ester. S-Adenosyl-L-methionine + Protein C-terminal S-farnesyl-L-cysteine <=> S-Adenosyl-L-homocysteine + Protein C-terminal S-farnesyl-L-cysteine methyl ester (R04496, EC 2.1.1.100). Catalysed by protein-S-isoprenylcysteine O-methyltransferase: ACET3X_005231 (96085553).
  Farnesylcysteine <=> 2-trans,6-trans-Farnesal. Farnesylcysteine + Oxygen + H2O <=> 2-trans,6-trans-Farnesal + L-Cysteine + Hydrogen peroxide (R09562, EC 1.8.3.5, 1.8.3.6). Catalysed by prenylcysteine oxidase / farnesylcysteine lyase: ACET3X_000472 (96080794).
  Lanosterol <=> 4,4-Dimethyl-5alpha-cholesta-8,14,24-trien-3beta-ol. Lanosterol + 6 Reduced ferredoxin + 6 H+ + 3 Oxygen <=> 4,4-Dimethyl-5alpha-cholesta-8,14,24-trien-3beta-ol + Formate + 6 Oxidized ferredoxin + 4 H2O (R12323, EC 1.14.15.36). Catalysed by sterol 14alpha-demethylase: ACET3X_008272.
  Acyl-carrier protein + Malonyl-CoA <=> Malonyl-[acyl-carrier protein]. Malonyl-CoA + Acyl-carrier protein <=> CoA + Malonyl-[acyl-carrier protein] (R01626, EC 2.3.1.39). Catalysed by [acyl-carrier-protein] S-malonyltransferase: ACET3X_003849 (96084171).
  Acetyl-CoA + Oxaloacetate <=> Citrate. ATP + Citrate + CoA <=> ADP + Orthophosphate + Acetyl-CoA + Oxaloacetate (R00352, EC 2.3.3.8). Catalysed by ATP citrate (pro-S)-lyase: ACET3X_009779 (96090101), ACET3X_009780 (96090102).
  Acetyl-CoA <=> Malonyl-CoA. ATP + Acetyl-CoA + HCO3- <=> ADP + Orthophosphate + Malonyl-CoA (R00742, EC 6.4.1.2). Catalysed by acetyl-CoA carboxylase / biotin carboxylase 1: ACET3X_007550 (96087872).
  Acetaldehyde <=> Acetate. Acetaldehyde + NAD+ + H2O <=> Acetate + NADH + H+ (R00710, EC 1.2.1.3). Catalysed by aldehyde dehydrogenase (NAD+): ACET3X_002223 (96082545), ACET3X_003665 (96083987), ACET3X_005047 (96085369), ACET3X_008377 (96088699), ACET3X_008817 (96089139), ACET3X_009888 (96090210).
  Acetate <=> Acetyl-CoA. ATP + Acetate + CoA <=> AMP + Diphosphate + Acetyl-CoA (R00235, EC 6.2.1.1). Catalysed by acetyl-CoA synthetase: ACET3X_009052 (96089374).
  Propanoyl-CoA + Acetyl-CoA <=> 2-Methylacetoacetyl-CoA. Propanoyl-CoA + Acetyl-CoA <=> CoA + 2-Methylacetoacetyl-CoA (R00927, EC 2.3.1.16). Catalysed by acetyl-CoA acyltransferase 1: ACET3X_000037, ACET3X_001739, ACET3X_006186, ACET3X_007036.
  cis-beta-D-Glucosyl-2-hydroxycinnamate <=> cis-2-Hydroxycinnamate. cis-beta-D-Glucosyl-2-hydroxycinnamate + H2O <=> cis-2-Hydroxycinnamate + D-Glucose (R04998, EC 3.2.1.21). Catalysed by beta-glucosidase: ACET3X_007119 (96087441); beta-glucosidase: ACET3X_000330 (96080652), ACET3X_002194 (96082516), ACET3X_003416 (96083738), ACET3X_004559 (96084881), ACET3X_004568 (96084890), ACET3X_005183 (96085505), ACET3X_005361 (96085683), ACET3X_006581 (96086903), ACET3X_007244 (96087566), ACET3X_007540 (96087862), ACET3X_008385 (96088707), ACET3X_008698 (96089020), ACET3X_008889 (96089211), ACET3X_009104 (96089426).
  trans-Cinnamate <=> Cinnamoyl-CoA. ATP + trans-Cinnamate + CoA <=> AMP + Diphosphate + Cinnamoyl-CoA (R02255, EC 6.2.1.12). Catalysed by 4-coumarate--CoA ligase: ACET3X_002220, ACET3X_002389, ACET3X_007640, ACET3X_008148, ACET3X_009444.
  Very-long-chain acyl-CoA + Malonyl-CoA <=> Very-long-chain 3-oxoacyl-CoA. Very-long-chain acyl-CoA + Malonyl-CoA <=> Very-long-chain 3-oxoacyl-CoA + CO2 + CoA (R10825, EC 2.3.1.199). Catalysed by fatty acid elongase 3: ACET3X_003175 (96083497).
  Malonyl-CoA <=> Dodecanoyl-[acyl-carrier protein]. Malonyl-CoA + Acetyl-CoA <=> Dodecanoyl-[acyl-carrier protein] (R11671). Catalysed by 3-oxoacyl-[acyl-carrier protein] reductase: ACET3X_000506 (96080828), ACET3X_002435 (96082757), ACET3X_002630 (96082952), ACET3X_006356 (96086678); [acyl-carrier-protein] S-malonyltransferase: ACET3X_003849.
  4-Hydroxybenzoate + all-trans-Nonaprenyl diphosphate <=> 3-Nonaprenyl-4-hydroxybenzoate. all-trans-Nonaprenyl diphosphate + 4-Hydroxybenzoate <=> Diphosphate + 3-Nonaprenyl-4-hydroxybenzoate (R07273, EC 2.5.1.39). Catalysed by 4-hydroxybenzoate polyprenyltransferase: ACET3X_004110, ACET3X_009468, ACET3X_009629.
  Versicolorin B <=> Dihydrodemethylsterigmatocystin (R10480). Catalysed by sterigmatocystin biosynthesis cytochrome P450 monooxygenase: ACET3X_003944.
  Dihydrodemethylsterigmatocystin <=> Dihydrosterigmatocystin. S-Adenosyl-L-methionine + Dihydrodemethylsterigmatocystin <=> S-Adenosyl-L-homocysteine + Dihydrosterigmatocystin (R10403, EC 2.1.1.109). Catalysed by demethylsterigmatocystin 6-O-methyltransferase: ACET3X_000158, ACET3X_000233, ACET3X_008688, ACET3X_009627.
  L-Aspartate <=> Oxaloacetate. L-Aspartate + 2-Oxoglutarate <=> Oxaloacetate + L-Glutamate (R00355, EC 2.6.1.1). Catalysed by aspartate aminotransferase, cytoplasmic: ACET3X_000993; aspartate aminotransferase, mitochondrial: ACET3X_008917.
  Oxaloacetate <=> Phosphoenolpyruvate. ATP + Oxaloacetate <=> ADP + Phosphoenolpyruvate + CO2 (R00341, EC 4.1.1.49). Catalysed by phosphoenolpyruvate carboxykinase (ATP): ACET3X_007958 (96088280).
  Pyruvate <=> Phosphoenolpyruvate. ATP + Pyruvate <=> ADP + Phosphoenolpyruvate (R00200, EC 2.7.1.40). Catalysed by pyruvate kinase: ACET3X_004824 (96085146).
  Pyruvate <=> Acetyl-CoA. Pyruvate + CoA + NAD+ <=> Acetyl-CoA + CO2 + NADH + H+ (R00209, EC 1.2.1.104). Catalysed by pyruvate dehydrogenase E1 component subunit alpha: ACET3X_005262 (96085584); pyruvate dehydrogenase E1 component subunit beta: ACET3X_000183 (96080505); pyruvate dehydrogenase E2 component (dihydrolipoyllysine-residue acetyltransferase): ACET3X_005816 (96086138).
  Caffeate <=> Caffeoyl-CoA. ATP + Caffeate + CoA <=> AMP + Diphosphate + Caffeoyl-CoA (R01943, EC 6.2.1.12). Catalysed by 4-coumarate--CoA ligase: ACET3X_002220, ACET3X_002389, ACET3X_007640, ACET3X_008148, ACET3X_009444.
  Ferulate <=> Feruloyl-CoA. ATP + Ferulate + CoA <=> AMP + Diphosphate + Feruloyl-CoA (R02194, EC 6.2.1.12). Catalysed by 4-coumarate--CoA ligase: ACET3X_002220, ACET3X_002389, ACET3X_007640, ACET3X_008148, ACET3X_009444.
  Sinapyl alcohol <=> Syringyl lignin (R03919, EC 1.11.1.21). Catalysed by catalase-peroxidase: ACET3X_005273 (96085595).
  Sinapate <=> Sinapoyl-CoA. ATP + Sinapate + CoA <=> AMP + Diphosphate + Sinapoyl-CoA (R02221, EC 6.2.1.12). Catalysed by 4-coumarate--CoA ligase: ACET3X_002220, ACET3X_002389, ACET3X_007640, ACET3X_008148, ACET3X_009444.
  5-Hydroxyferulic acid <=> 5-Hydroxyferuloyl-CoA. 5-Hydroxyferulic acid + CoA + ATP <=> 5-Hydroxyferuloyl-CoA + AMP + Diphosphate (R06583, EC 6.2.1.12). Catalysed by 4-coumarate--CoA ligase: ACET3X_002220, ACET3X_002389, ACET3X_007640, ACET3X_008148, ACET3X_009444.
  3,4-Dihydroxy-L-phenylalanine <=> Dopamine. 3,4-Dihydroxy-L-phenylalanine <=> Dopamine + CO2 (R02080, EC 4.1.1.28). Catalysed by aromatic-L-amino-acid/L-tryptophan decarboxylase: ACET3X_002907.
  Dopamine <=> 3,4-Dihydroxyphenylacetaldehyde. Dopamine + H2O + Oxygen <=> 3,4-Dihydroxyphenylacetaldehyde + Ammonia + Hydrogen peroxide (R04300, EC 1.4.3.21, 1.4.3.4). Catalysed by monoamine oxidase: ACET3X_005901 (96086223); primary-amine oxidase: ACET3X_006214 (96086536), ACET3X_007533 (96087855), ACET3X_007853 (96088175), ACET3X_008022 (96088344), ACET3X_008414 (96088736), ACET3X_008441 (96088763).
  L-Tyrosine <=> 3-(4-Hydroxyphenyl)pyruvate. L-Tyrosine + H2O + Oxygen <=> 3-(4-Hydroxyphenyl)pyruvate + Ammonia + Hydrogen peroxide (R00729, EC 1.4.3.2). Catalysed by L-amino-acid oxidase: ACET3X_001523 (96081845).
  L-Tyrosine <=> 3,4-Dihydroxy-L-phenylalanine. L-Tyrosine + Oxygen <=> 3,4-Dihydroxy-L-phenylalanine + H2O (R00731, EC 1.14.18.1). Catalysed by tyrosinase: ACET3X_000635 (96080957), ACET3X_000688 (96081010), ACET3X_001433 (96081755), ACET3X_002025 (96082347), ACET3X_002069 (96082391), ACET3X_002073 (96082395), ACET3X_002150 (96082472), ACET3X_002696 (96083018), ACET3X_003415 (96083737), ACET3X_003570 (96083892), ACET3X_005157 (96085479), ACET3X_005202 (96085524), ACET3X_005307 (96085629), ACET3X_006563 (96086885), ACET3X_007005 (96087327), ACET3X_007093 (96087415), ACET3X_007973 (96088295), ACET3X_008936 (96089258), ACET3X_009166 (96089488), ACET3X_009198 (96089520), ACET3X_009891 (96090213).
  L-Tyrosine <=> 3-(4-Hydroxyphenyl)pyruvate. L-Tyrosine + 2-Oxoglutarate <=> 3-(4-Hydroxyphenyl)pyruvate + L-Glutamate (R00734, EC 2.6.1.1, 2.6.1.5, 2.6.1.57, 2.6.1.9). Catalysed by histidinol-phosphate aminotransferase: ACET3X_001937, ACET3X_008697; aromatic amino acid aminotransferase I / 2-aminoadipate transaminase: ACET3X_006512; aspartate aminotransferase, cytoplasmic: ACET3X_000993; aspartate aminotransferase, mitochondrial: ACET3X_008917.
  L-Tyrosine <=> Tyramine. L-Tyrosine <=> Tyramine + CO2 (R00736, EC 4.1.1.28). Catalysed by aromatic-L-amino-acid/L-tryptophan decarboxylase: ACET3X_002907.
  Tyramine <=> Dopamine. Tyramine + Oxygen + NADH + H+ <=> Dopamine + NAD+ + H2O (R02383, EC 1.14.18.1). Catalysed by tyrosinase: ACET3X_000635, ACET3X_000688, ACET3X_001433, ACET3X_002025, ACET3X_002069, ACET3X_002073, ACET3X_002150, ACET3X_002696, ACET3X_003415, ACET3X_003570, ACET3X_005157, ACET3X_005202, ACET3X_005307, ACET3X_006563, ACET3X_007005, ACET3X_007093, ACET3X_007973, ACET3X_008936, ACET3X_009166, ACET3X_009198, ACET3X_009891.
  Coniferyl alcohol <=> Guaiacyl lignin (R02596, EC 1.11.1.21). Catalysed by catalase-peroxidase: ACET3X_005273.
  4-Coumaryl alcohol <=> p-Hydroxyphenyl lignin (R04007, EC 1.11.1.21). Catalysed by catalase-peroxidase: ACET3X_005273.
  Dimethylallyl diphosphate <=> tRNA containing 6-isopentenyladenosine. Dimethylallyl diphosphate + tRNA adenine <=> Diphosphate + tRNA containing 6-isopentenyladenosine (R01122, EC 2.5.1.75). Catalysed by tRNA dimethylallyltransferase: ACET3X_003437 (96083759).
  Menaquinone <=> Menaquinol. Menaquinone + H+ + NADH <=> Menaquinol + NAD+ (R02964, EC 1.6.5.2). Catalysed by NAD(P)H dehydrogenase (quinone): ACET3X_006415 (96086737), ACET3X_008776 (96089098).
  Phylloquinol <=> Phylloquinone. Phylloquinone + NADH + H+ <=> Phylloquinol + NAD+ (R03816, EC 1.6.5.2). Catalysed by NAD(P)H dehydrogenase (quinone): ACET3X_006415, ACET3X_008776.
  L-Glutamate <=> 2-Oxoglutarate. 2 L-Glutamate + NAD+ <=> L-Glutamine + 2-Oxoglutarate + NADH + H+ (R00093, EC 1.4.1.14). Catalysed by glutamate synthase (NADH): ACET3X_006094 (96086416).
  2-Oxoglutarate <=> (R)-2-Hydroxybutane-1,2,4-tricarboxylate. Acetyl-CoA + H2O + 2-Oxoglutarate <=> (R)-2-Hydroxybutane-1,2,4-tricarboxylate + CoA (R00271, EC 2.3.3.14). Catalysed by homocitrate synthase: ACET3X_002531 (96082853).
  (R)-2-Hydroxybutane-1,2,4-tricarboxylate <=> (Z)-But-1-ene-1,2,4-tricarboxylate. (R)-2-Hydroxybutane-1,2,4-tricarboxylate <=> (Z)-But-1-ene-1,2,4-tricarboxylate + H2O (R03444, EC 4.2.1.-). Catalysed by homoaconitase: ACET3X_003979 (96084301).
  2-Oxoglutarate <=> Succinyl-CoA. 2-Oxoglutarate + CoA + NAD+ <=> Succinyl-CoA + CO2 + NADH + H+ (R08549, EC 1.2.1.105). Catalysed by 2-oxoglutarate dehydrogenase E1 component: ACET3X_001775 (96082097); 2-oxoglutarate dehydrogenase E2 component (dihydrolipoamide succinyltransferase): ACET3X_000516 (96080838).
  L-Glutamate <=> L-Glutamyl 5-phosphate. ATP + L-Glutamate <=> ADP + L-Glutamyl 5-phosphate (R00239, EC 2.7.2.11). Catalysed by glutamate 5-kinase: ACET3X_000326 (96080648).
  L-Glutamate <=> N-Acetyl-L-glutamate. Acetyl-CoA + L-Glutamate <=> CoA + N-Acetyl-L-glutamate (R00259, EC 2.3.1.1). Catalysed by amino-acid N-acetyltransferase: ACET3X_000408 (96080730).
  N-Acetyl-L-glutamate <=> N-Acetyl-L-glutamate 5-phosphate. ATP + N-Acetyl-L-glutamate <=> ADP + N-Acetyl-L-glutamate 5-phosphate (R02649, EC 2.7.2.8). Catalysed by N-acetyl-gamma-glutamyl-phosphate reductase / acetylglutamate kinase: ACET3X_008858 (96089180).
  Uroporphyrinogen I <=> Coproporphyrinogen I. Uroporphyrinogen I <=> Coproporphyrinogen I + 4 CO2 (R04972, EC 4.1.1.37). Catalysed by uroporphyrinogen decarboxylase: ACET3X_006384.
  Coproporphyrinogen III <=> Coproporphyrin III. Coproporphyrinogen III + 3 Oxygen <=> Coproporphyrin III + 3 Hydrogen peroxide (R04178, EC 1.3.3.15). Catalysed by protoporphyrinogen/coproporphyrinogen III oxidase: ACET3X_003389.
  Heme <=> Heme O. Heme + H2O + trans,trans-Farnesyl diphosphate <=> Heme O + Diphosphate (R07411, EC 2.5.1.141). Catalysed by heme o synthase: ACET3X_004952 (96085274).
  Heme O <=> Heme A. Heme O + H2O + 2 Acceptor <=> Heme A + 2 Reduced acceptor (R07412, EC 1.17.99.9). Catalysed by heme a synthase: ACET3X_003560 (96083882).
  3-Phospho-D-glycerate <=> 3-Phospho-D-glyceroyl phosphate. ATP + 3-Phospho-D-glycerate <=> ADP + 3-Phospho-D-glyceroyl phosphate (R01512, EC 2.7.2.3). Catalysed by phosphoglycerate kinase: ACET3X_009828 (96090150).
  3-Phospho-D-glycerate <=> 3-Phosphonooxypyruvate. 3-Phospho-D-glycerate + NAD+ <=> 3-Phosphonooxypyruvate + NADH + H+ (R01513, EC 1.1.1.95). Catalysed by D-3-phosphoglycerate dehydrogenase / 2-oxoglutarate reductase: ACET3X_001578 (96081900), ACET3X_008620 (96088942).
  L-Serine <=> Pyruvate. L-Serine <=> Pyruvate + Ammonia (R00220, EC 4.3.1.17, 4.3.1.19). Catalysed by threonine dehydratase: ACET3X_004238 (96084560), ACET3X_005396 (96085718); L-serine/L-threonine ammonia-lyase: ACET3X_008090 (96088412).
  L-Serine <=> O-Phospho-L-serine. O-Phospho-L-serine + H2O <=> L-Serine + Orthophosphate (R00582, EC 3.1.3.3). Catalysed by phosphoserine phosphatase: ACET3X_004163 (96084485).
  O-Phospho-L-serine <=> 3-Phosphonooxypyruvate. O-Phospho-L-serine + 2-Oxoglutarate <=> 3-Phosphonooxypyruvate + L-Glutamate (R04173, EC 2.6.1.52). Catalysed by phosphoserine aminotransferase: ACET3X_006046 (96086368).
  L-Serine <=> L-Cysteine. L-Serine + Hydrogen sulfide <=> L-Cysteine + H2O (R00891, EC 4.2.1.22). Catalysed by cystathionine beta-synthase: ACET3X_000399 (96080721).
  L-Serine <=> L-Cystathionine. L-Serine + L-Homocysteine <=> L-Cystathionine + H2O (R01290, EC 4.2.1.22). Catalysed by cystathionine beta-synthase: ACET3X_000399.
  L-Cystathionine <=> L-Cysteine. L-Cystathionine + H2O <=> L-Cysteine + Ammonia + 2-Oxobutanoate (R01001, EC 4.4.1.1). Catalysed by cystathionine gamma-lyase: ACET3X_006587 (96086909).
  L-Cystathionine <=> L-Homocysteine. L-Cystathionine + H2O <=> L-Homocysteine + Ammonia + Pyruvate (R01286, EC 4.4.1.13). Catalysed by cysteine-S-conjugate beta-lyase: ACET3X_001033 (96081355).
  2-Oxo-5-methylthiopentanoic acid <=> Homomethionine. 2-Oxo-5-methylthiopentanoic acid + L-Amino acid <=> Homomethionine + 2-Oxo acid (R08622, EC 2.6.1.-). Catalysed by branched-chain amino acid aminotransferase: ACET3X_004015, ACET3X_008344, ACET3X_009836.
  L-Homocysteine <=> L-Methionine. 5-Methyltetrahydropteroyltri-L-glutamate + L-Homocysteine <=> Tetrahydropteroyltri-L-glutamate + L-Methionine (R04405, EC 2.1.1.14). Catalysed by 5-methyltetrahydropteroyltriglutamate--homocysteine methyltransferase: ACET3X_003767 (96084089).
  D-Glycerate <=> 2-Phospho-D-glycerate. D-Glycerate + ATP <=> 2-Phospho-D-glycerate + ADP (R08572, EC 2.7.1.165). Catalysed by glycerate 2-kinase: ACET3X_006104 (96086426).
  2-Phospho-D-glycerate <=> Phosphoenolpyruvate. 2-Phospho-D-glycerate <=> Phosphoenolpyruvate + H2O (R00658, EC 4.2.1.11). Catalysed by enolase 1/2/3: ACET3X_008038 (96088360).
  2-Phospho-D-glycerate <=> 3-Phospho-D-glycerate (R01518, EC 5.4.2.12). Catalysed by 2,3-bisphosphoglycerate-independent phosphoglycerate mutase: ACET3X_000621 (96080943).
  Ammonia <=> L-Glutamine. L-Glutamine + H2O <=> L-Glutamate + Ammonia (R00256, EC 6.3.5.5). Catalysed by carbamoyl-phosphate synthase large subunit: ACET3X_006636; carbamoyl-phosphate synthase small subunit: ACET3X_005182; carbamoyl-phosphate synthase / aspartate carbamoyltransferase: ACET3X_002702.
  L-Proline <=> (S)-1-Pyrroline-5-carboxylate. L-Proline + NAD+ <=> (S)-1-Pyrroline-5-carboxylate + NADH + H+ (R01248, EC 1.5.1.2). Catalysed by pyrroline-5-carboxylate reductase: ACET3X_005251 (96085573).
  L-Proline <=> (S)-1-Pyrroline-5-carboxylate. L-Proline + NADP+ <=> (S)-1-Pyrroline-5-carboxylate + NADPH + H+ (R01251, EC 1.5.1.2). Catalysed by pyrroline-5-carboxylate reductase: ACET3X_005251.
  ATP + Glycerol <=> ADP + sn-Glycerol 3-phosphate (R00847, EC 2.7.1.30). Catalysed by glycerol kinase: ACET3X_001962 (96082284).
  Links sn-Glycerol 3-phosphate and Glycerol. sn-Glycerol 3-phosphate + H2O <=> Glycerol + Orthophosphate (R00841, EC 3.1.3.21). Catalysed by glycerol-1-phosphatase: ACET3X_009742 (96090064).
  ATP + Glycerone <=> ADP + Glycerone phosphate (R01011, EC 2.7.1.29). Catalysed by triose/dihydroxyacetone kinase / FAD-AMP lyase (cyclizing): ACET3X_002432 (96082754), ACET3X_004571 (96084893).
  Links 1-Acylglycerol and Glycerol. 1-Acylglycerol + H2O <=> Glycerol + Fatty acid (R01351, EC 3.1.1.23). Catalysed by acylglycerol lipase: ACET3X_005537 (96085859).
  Links D-Glyceraldehyde and D-Glycerate. D-Glyceraldehyde + NAD+ + H2O <=> D-Glycerate + NADH + H+ (R01752, EC 1.2.1.3). Catalysed by aldehyde dehydrogenase (NAD+): ACET3X_002223, ACET3X_003665, ACET3X_005047, ACET3X_008377, ACET3X_008817, ACET3X_009888.
  Links Glycerol and Glycerone. Glycerol + NADP+ <=> Glycerone + NADPH + H+ (R01039, EC 1.1.1.156). Catalysed by glycerol 2-dehydrogenase (NADP+): ACET3X_004669 (96084991).
  Links Triacylglycerol and 1,2-Diacyl-sn-glycerol. Triacylglycerol + H2O <=> 1,2-Diacyl-sn-glycerol + Fatty acid (R02250, EC 3.1.1.3). Catalysed by triacylglycerol lipase: ACET3X_006676 (96086998); TAG lipase / steryl ester hydrolase / phospholipase A2 / LPA acyltransferase: ACET3X_004830 (96085152); lipase ATG15: ACET3X_000932 (96081254).
  1,2-Diacyl-sn-glycerol <=> Phosphatidate. Phosphatidate + H2O <=> 1,2-Diacyl-sn-glycerol + Orthophosphate (R02239, EC 3.1.3.4). Catalysed by phosphatidate phosphatase LPIN: ACET3X_007171 (96087493); diacylglycerol diphosphate phosphatase / phosphatidate phosphatase: ACET3X_004843 (96085165), ACET3X_008256 (96088578).
  CDP-diacylglycerol <=> Phosphatidylserine. CDP-diacylglycerol + L-Serine <=> CMP + Phosphatidylserine (R01800, EC 2.7.8.8). Catalysed by CDP-diacylglycerol---serine O-phosphatidyltransferase: ACET3X_000721 (96081043).
  Phosphatidylserine <=> Phosphatidylethanolamine. Phosphatidylserine <=> Phosphatidylethanolamine + CO2 (R02055, EC 4.1.1.65). Catalysed by phosphatidylserine decarboxylase: ACET3X_001280 (96081602), ACET3X_004336 (96084658), ACET3X_004877 (96085199).
  Phosphatidylethanolamine <=> Phosphatidate. Phosphatidylethanolamine + H2O <=> Ethanolamine + Phosphatidate (R02051, EC 3.1.4.4). Catalysed by phospholipase D1/2: ACET3X_002415 (96082737), ACET3X_005820 (96086142), ACET3X_009386 (96089708).
  Phosphatidate <=> CDP-diacylglycerol. CTP + Phosphatidate <=> Diphosphate + CDP-diacylglycerol (R01799, EC 2.7.7.41). Catalysed by phosphatidate cytidylyltransferase: ACET3X_006232 (96086554).
  Phosphatidylcholine <=> Phosphatidate. Phosphatidylcholine + H2O <=> Phosphatidate + Choline (R01310, EC 3.1.4.4). Catalysed by phospholipase D1/2: ACET3X_002415, ACET3X_005820, ACET3X_009386.
  Phosphatidate <=> 1-Acyl-sn-glycerol 3-phosphate. Phosphatidate + CoA <=> 1-Acyl-sn-glycerol 3-phosphate + Acyl-CoA (R02241, EC 2.3.1.51). Catalysed by lysophosphatidate acyltransferase: ACET3X_003602 (96083924); lysophospholipid acyltransferase: ACET3X_008506 (96088828); TAG lipase / steryl ester hydrolase / phospholipase A2 / LPA acyltransferase: ACET3X_004830.
  Links 1,2-Diacyl-sn-glycerol and Triacylglycerol. Phospholipid + 1,2-Diacyl-sn-glycerol <=> Lysophospholipid + Triacylglycerol (R05333, EC 2.3.1.158). Catalysed by phospholipid:diacylglycerol acyltransferase: ACET3X_007449 (96087771).
  Links Triacylglycerol and 1,2-Diacyl-sn-glycerol. Triacylglycerol + CoA <=> 1,2-Diacyl-sn-glycerol + Acyl-CoA (R02251, EC 2.3.1.20). Catalysed by diacylglycerol O-acyltransferase 1: ACET3X_005289 (96085611).
  1,2-Diacyl-sn-glycerol <=> Phosphatidate. CTP + 1,2-Diacyl-sn-glycerol <=> CDP + Phosphatidate (R09944, EC 2.7.1.174). Catalysed by diacylglycerol kinase (CTP): ACET3X_001805 (96082127).
  Phosphatidylcholine <=> (9Z,12Z,15Z)-Octadecatrienoic acid. Phosphatidylcholine + H2O <=> 1-Acyl-sn-glycero-3-phosphocholine + (9Z,12Z,15Z)-Octadecatrienoic acid (R07859, EC 3.1.1.4). Catalysed by TAG lipase / steryl ester hydrolase / phospholipase A2 / LPA acyltransferase: ACET3X_004830; cytosolic phospholipase A2: ACET3X_006168 (96086490).
  Phosphatidylethanolamine <=> Phosphatidyl-N-methylethanolamine. S-Adenosyl-L-methionine + Phosphatidylethanolamine <=> S-Adenosyl-L-homocysteine + Phosphatidyl-N-methylethanolamine (R02056, EC 2.1.1.17). Catalysed by phosphatidylethanolamine/phosphatidyl-N-methylethanolamine N-methyltransferase: ACET3X_009833 (96090155); phosphatidylethanolamine N-methyltransferase: ACET3X_003008 (96083330).
  Phosphatidyl-N-methylethanolamine <=> Phosphatidyl-N-dimethylethanolamine. S-Adenosyl-L-methionine + Phosphatidyl-N-methylethanolamine <=> S-Adenosyl-L-homocysteine + Phosphatidyl-N-dimethylethanolamine (R03424, EC 2.1.1.71). Catalysed by phosphatidylethanolamine/phosphatidyl-N-methylethanolamine N-methyltransferase: ACET3X_009833.
  Phosphatidyl-N-dimethylethanolamine <=> Phosphatidylcholine. S-Adenosyl-L-methionine + Phosphatidyl-N-dimethylethanolamine <=> S-Adenosyl-L-homocysteine + Phosphatidylcholine (R01320, EC 2.1.1.71). Catalysed by phosphatidylethanolamine/phosphatidyl-N-methylethanolamine N-methyltransferase: ACET3X_009833.
